Fructose and mannose metabolism in Anaerosalibacter massiliensis
Subsystem of EMBL GEMs Anaerosalibacter massiliensis, a genome-scale metabolic model of Anaerosalibacter massiliensis. It holds 3 reactions and 6 genes.
The model file names no subsystems; reactions are grouped by the subsystem or pathway that their identifiers have in BiGG, VMH, KEGG or MetaCyc, so a group may be only a fragment of its pathway.

1. D Fructose 1 phosphate D glyceraldehyde 3 phosphate lyase, EC 4.1.2.13
   D-Fructose 1-phosphate ⇌ Dihydroxyacetone phosphate + D-Glyceraldehyde  (cytosol)
   Genes: WP_042678767.1 or WP_042679459.1

2. Mannose 1 phosphate guanylyltransferase, EC 2.7.7.13
   GTP + H+ + D-Mannose 1-phosphate → GDP-D-mannose + Diphosphate  (cytosol)
   Genes: WP_050069742.1

3. D sorbitol dehydrogenase  D fructose producing, EC 1.1.1.15
   NAD+ + D-Sorbitol → D-Fructose + H+ + NADH  (cytosol)
   Genes: WP_042679648.1 or WP_042683159.1 or WP_042683390.1